Pathway: Biosynthesis of amino acids - Desulfosporosinus orientis
KEGG pathway dor01230
Organism: Desulfosporosinus orientis (Prokaryotes > Bacteria > Clostridia > Desulfosporosinus)
Genes are placed on KEGG's reference pathway by orthology. The organism may not use every step.
Class: Pathway map

This map presents a modular architecture of the biosynthesis pathways of twenty amino acids, which may be viewed as consisting of the core part and its extensions. The core part is the KEGG module for conversion of three-carbon compounds from glyceraldehyde-3P to pyruvate, together with the pathways around serine and glycine. This KEGG module is the most conserved one in the KEGG MODULE database and is found in almost all the completely sequenced genomes. The extensions are the pathways containing the reaction modules RM001, RM033, RM032, and RM002 for biosynthesis of branched-chain amino acids (left) and basic amino acids (bottom), and the pathways for biosynthesis of histidine and aromatic amino acids (top right). It is interesting to note that the so-called essential amino acids that cannot be synthesized in human and other organisms generally appear in these extensions. Furthermore, the bottom extension of basic amino acids appears to be most divergent containing multiple pathways for lysine biosynthesis and multiple gene sets for arginine biosynthesis.

Valine/isoleucine biosynthesis, pyruvate => valine / 2-oxobutanoate => isoleucine (module M00019, complete in this genome):
1. Pyruvate => (S)-2-Acetolactate. (S)-2-Acetolactate + CO2 <=> 2 Pyruvate (R00226, EC 2.2.1.6). Catalysed by acetolactate synthase I/II/III large subunit: Desor_3545, Desor_4027; acetolactate synthase I/III small subunit: Desor_3544, Desor_4026.
2. (S)-2-Acetolactate <=> 3-Hydroxy-3-methyl-2-oxobutanoic acid (R05071, EC 1.1.1.86). Catalysed by ketol-acid reductoisomerase: Desor_3543.
3. 3-Hydroxy-3-methyl-2-oxobutanoic acid => (R)-2,3-Dihydroxy-3-methylbutanoate. (R)-2,3-Dihydroxy-3-methylbutanoate + NADP+ <=> 3-Hydroxy-3-methyl-2-oxobutanoic acid + NADPH + H+ (R04440, EC 1.1.1.86). Catalysed by ketol-acid reductoisomerase: Desor_3543.
Alternative to steps 2-3: (S)-2-Acetolactate => (R)-2,3-Dihydroxy-3-methylbutanoate. (R)-2,3-Dihydroxy-3-methylbutanoate + NADP+ <=> (S)-2-Acetolactate + NADPH + H+ (R04439, EC 1.1.1.86). Catalysed by ketol-acid reductoisomerase: Desor_3543.
4. (R)-2,3-Dihydroxy-3-methylbutanoate => 3-Methyl-2-oxobutanoic acid. (R)-2,3-Dihydroxy-3-methylbutanoate <=> 3-Methyl-2-oxobutanoic acid + H2O (R04441, EC 4.2.1.9). Catalysed by dihydroxy-acid dehydratase: Desor_3025, Desor_3026, Desor_3561.
5. 3-Methyl-2-oxobutanoic acid <=> L-Valine. L-Valine + 2-Oxoglutarate <=> 3-Methyl-2-oxobutanoic acid + L-Glutamate (R01214, EC 2.6.1.42). Catalysed by branched-chain amino acid aminotransferase: Desor_1461, Desor_3546.
6. New starting compound: 2-Oxobutanoate => (S)-2-Aceto-2-hydroxybutanoate. Pyruvate + 2-Oxobutanoate <=> (S)-2-Aceto-2-hydroxybutanoate + CO2 (R08648, EC 2.2.1.6). Catalysed by acetolactate synthase I/II/III large subunit: Desor_3545, Desor_4027; acetolactate synthase I/III small subunit: Desor_3544, Desor_4026.
7. (S)-2-Aceto-2-hydroxybutanoate <=> (R)-3-Hydroxy-3-methyl-2-oxopentanoate (R05069, EC 1.1.1.86). Catalysed by ketol-acid reductoisomerase: Desor_3543.
8. (R)-3-Hydroxy-3-methyl-2-oxopentanoate => (R)-2,3-Dihydroxy-3-methylpentanoate. (R)-2,3-Dihydroxy-3-methylpentanoate + NADP+ <=> (R)-3-Hydroxy-3-methyl-2-oxopentanoate + NADPH + H+ (R05068, EC 1.1.1.86). Catalysed by ketol-acid reductoisomerase: Desor_3543.
9. (R)-2,3-Dihydroxy-3-methylpentanoate => (S)-3-Methyl-2-oxopentanoic acid. (R)-2,3-Dihydroxy-3-methylpentanoate <=> (S)-3-Methyl-2-oxopentanoic acid + H2O (R05070, EC 4.2.1.9). Catalysed by dihydroxy-acid dehydratase: Desor_3025, Desor_3026, Desor_3561.
10. (S)-3-Methyl-2-oxopentanoic acid <=> L-Isoleucine. L-Isoleucine + 2-Oxoglutarate <=> (S)-3-Methyl-2-oxopentanoic acid + L-Glutamate (R02199, EC 2.6.1.42). Catalysed by branched-chain amino acid aminotransferase: Desor_1461, Desor_3546.

Lysine biosynthesis, DAP aminotransferase pathway, aspartate => lysine (module M00527, complete in this genome):
1. L-Aspartate => 4-Phospho-L-aspartate. ATP + L-Aspartate <=> ADP + 4-Phospho-L-aspartate (R00480, EC 2.7.2.4). Catalysed by aspartate kinase: Desor_3998, Desor_4607.
2. 4-Phospho-L-aspartate => L-Aspartate 4-semialdehyde. L-Aspartate 4-semialdehyde + Orthophosphate + NADP+ <=> 4-Phospho-L-aspartate + NADPH + H+ (R02291, EC 1.2.1.11). Catalysed by aspartate-semialdehyde dehydrogenase: Desor_4608.
3. L-Aspartate 4-semialdehyde => (2S,4S)-4-Hydroxy-2,3,4,5-tetrahydrodipicolinate. L-Aspartate 4-semialdehyde + Pyruvate <=> (2S,4S)-4-Hydroxy-2,3,4,5-tetrahydrodipicolinate + H2O (R10147, EC 4.3.3.7). Catalysed by 4-hydroxy-tetrahydrodipicolinate synthase: Desor_2877, Desor_4606.
4. (2S,4S)-4-Hydroxy-2,3,4,5-tetrahydrodipicolinate => 2,3,4,5-Tetrahydrodipicolinate. 2,3,4,5-Tetrahydrodipicolinate + NAD+ + H2O <=> (2S,4S)-4-Hydroxy-2,3,4,5-tetrahydrodipicolinate + NADH + H+ (R04198, EC 1.17.1.8). Catalysed by 4-hydroxy-tetrahydrodipicolinate reductase: Desor_4611. Alternatively: 2,3,4,5-Tetrahydrodipicolinate + NADP+ + H2O <=> (2S,4S)-4-Hydroxy-2,3,4,5-tetrahydrodipicolinate + NADPH + H+ (R04199, EC 1.17.1.8). Catalysed by 4-hydroxy-tetrahydrodipicolinate reductase: Desor_4611.
5. 2,3,4,5-Tetrahydrodipicolinate => LL-2,6-Diaminoheptanedioate. LL-2,6-Diaminoheptanedioate + 2-Oxoglutarate <=> 2,3,4,5-Tetrahydrodipicolinate + L-Glutamate + H2O (R07613, EC 2.6.1.83). Catalysed by LL-diaminopimelate aminotransferase: Desor_0643, Desor_0644.
6. LL-2,6-Diaminoheptanedioate <=> meso-2,6-Diaminoheptanedioate (R02735, EC 5.1.1.7). Catalysed by diaminopimelate epimerase: Desor_2149, Desor_4758.
7. meso-2,6-Diaminoheptanedioate => L-Lysine. meso-2,6-Diaminoheptanedioate <=> L-Lysine + CO2 (R00451, EC 4.1.1.20). Catalysed by diaminopimelate decarboxylase: Desor_4510.

Histidine biosynthesis, PRPP => histidine (module M00026, complete in this genome):
1. 5-Phospho-alpha-D-ribose 1-diphosphate => 1-(5-Phospho-D-ribosyl)-ATP. 1-(5-Phospho-D-ribosyl)-ATP + Diphosphate <=> ATP + 5-Phospho-alpha-D-ribose 1-diphosphate (R01071, EC 2.4.2.17). Catalysed by ATP phosphoribosyltransferase: Desor_0734; ATP phosphoribosyltransferase regulatory subunit: Desor_0730.
2. 1-(5-Phospho-D-ribosyl)-ATP => Phosphoribosyl-AMP. 1-(5-Phospho-D-ribosyl)-ATP + H2O <=> Phosphoribosyl-AMP + Diphosphate (R04035, EC 3.6.1.31). Catalysed by phosphoribosyl-AMP cyclohydrolase / phosphoribosyl-ATP pyrophosphohydrolase: Desor_0741.
3. Phosphoribosyl-AMP => 5-(5-Phospho-D-ribosylaminoformimino)-1-(5-phosphoribosyl)-imidazole-4-carboxamide. Phosphoribosyl-AMP + H2O <=> 5-(5-Phospho-D-ribosylaminoformimino)-1-(5-phosphoribosyl)-imidazole-4-carboxamide (R04037, EC 3.5.4.19). Catalysed by phosphoribosyl-AMP cyclohydrolase / phosphoribosyl-ATP pyrophosphohydrolase: Desor_0741.
4. 5-(5-Phospho-D-ribosylaminoformimino)-1-(5-phosphoribosyl)-imidazole-4-carboxamide <=> N-(5'-Phospho-D-1'-ribulosylformimino)-5-amino-1-(5''-phospho-D-ribosyl)-4-imidazolecarboxamide (R04640, EC 5.3.1.16). Catalysed by phosphoribosylformimino-5-aminoimidazole carboxamide ribotide isomerase: Desor_0739.
5. N-(5'-Phospho-D-1'-ribulosylformimino)-5-amino-1-(5''-phospho-D-ribosyl)-4-imidazolecarboxamide => D-erythro-1-(Imidazol-4-yl)glycerol 3-phosphate. N-(5'-Phospho-D-1'-ribulosylformimino)-5-amino-1-(5''-phospho-D-ribosyl)-4-imidazolecarboxamide + L-Glutamine <=> D-erythro-1-(Imidazol-4-yl)glycerol 3-phosphate + 1-(5'-Phosphoribosyl)-5-amino-4-imidazolecarboxamide + L-Glutamate (R04558, EC 4.3.2.10). Catalysed by imidazole glycerol-phosphate synthase subunit HisF: Desor_0740; imidazole glycerol-phosphate synthase subunit HisH: Desor_0738.
6. D-erythro-1-(Imidazol-4-yl)glycerol 3-phosphate => 3-(Imidazol-4-yl)-2-oxopropyl phosphate. D-erythro-1-(Imidazol-4-yl)glycerol 3-phosphate <=> 3-(Imidazol-4-yl)-2-oxopropyl phosphate + H2O (R03457, EC 4.2.1.19). Catalysed by imidazoleglycerol-phosphate dehydratase: Desor_0737.
7. 3-(Imidazol-4-yl)-2-oxopropyl phosphate => L-Histidinol phosphate. L-Histidinol phosphate + 2-Oxoglutarate <=> 3-(Imidazol-4-yl)-2-oxopropyl phosphate + L-Glutamate (R03243, EC 2.6.1.9). Catalysed by histidinol-phosphate aminotransferase: Desor_0736, Desor_4961.
8. L-Histidinol phosphate => L-Histidinol. L-Histidinol phosphate + H2O <=> L-Histidinol + Orthophosphate (R03013, EC 3.1.3.15). Catalysed by histidinol-phosphatase (PHP family): Desor_4843.
9. L-Histidinol => L-Histidinal. L-Histidinol + NAD+ <=> L-Histidinal + NADH + H+ (R03012, EC 1.1.1.23). Catalysed by histidinol dehydrogenase: Desor_0735.
10. L-Histidinal => L-Histidine. L-Histidinal + H2O + NAD+ <=> L-Histidine + NADH + H+ (R01163, EC 1.1.1.23). Catalysed by histidinol dehydrogenase: Desor_0735.

Tryptophan biosynthesis, chorismate => tryptophan (module M00023, complete in this genome):
1. Chorismate => Anthranilate. Chorismate + Ammonia <=> Anthranilate + Pyruvate + H2O (R00985, EC 4.1.3.27). Catalysed by anthranilate synthase component I: Desor_1462; anthranilate synthase component II: Desor_1463. Alternatively: Chorismate + L-Glutamine <=> Anthranilate + Pyruvate + L-Glutamate (R00986, EC 4.1.3.27). Catalysed by anthranilate synthase component I: Desor_1462; anthranilate synthase component II: Desor_1463.
2. Anthranilate => N-(5-Phospho-D-ribosyl)anthranilate. N-(5-Phospho-D-ribosyl)anthranilate + Diphosphate <=> Anthranilate + 5-Phospho-alpha-D-ribose 1-diphosphate (R01073, EC 2.4.2.18). Catalysed by anthranilate phosphoribosyltransferase: Desor_1464.
3. N-(5-Phospho-D-ribosyl)anthranilate <=> 1-(2-Carboxyphenylamino)-1-deoxy-D-ribulose 5-phosphate (R03509, EC 5.3.1.24). Catalysed by phosphoribosylanthranilate isomerase: Desor_1466.
4. 1-(2-Carboxyphenylamino)-1-deoxy-D-ribulose 5-phosphate => Indoleglycerol phosphate. 1-(2-Carboxyphenylamino)-1-deoxy-D-ribulose 5-phosphate <=> Indoleglycerol phosphate + CO2 + H2O (R03508, EC 4.1.1.48). Catalysed by indole-3-glycerol phosphate synthase: Desor_1465.
5. Indoleglycerol phosphate => L-Tryptophan. L-Serine + Indoleglycerol phosphate <=> L-Tryptophan + D-Glyceraldehyde 3-phosphate + H2O (R02722, EC 4.2.1.20). Catalysed by tryptophan synthase alpha chain: Desor_0601; tryptophan synthase beta chain: Desor_0600, Desor_0982.

Glycolysis, core module involving three-carbon compounds (module M00002, complete in this genome):
1. Glycerone phosphate <=> D-Glyceraldehyde 3-phosphate. D-Glyceraldehyde 3-phosphate <=> Glycerone phosphate (R01015, EC 5.3.1.1). Catalysed by triosephosphate isomerase (TIM): Desor_5459.
2. D-Glyceraldehyde 3-phosphate <=> 3-Phospho-D-glyceroyl phosphate. D-Glyceraldehyde 3-phosphate + Orthophosphate + NAD+ <=> 3-Phospho-D-glyceroyl phosphate + NADH + H+ (R01061, EC 1.2.1.12). Catalysed by glyceraldehyde 3-phosphate dehydrogenase (phosphorylating): Desor_2022, Desor_3218.
3. 3-Phospho-D-glyceroyl phosphate <=> 3-Phospho-D-glycerate. ATP + 3-Phospho-D-glycerate <=> ADP + 3-Phospho-D-glyceroyl phosphate (R01512, EC 2.7.2.3). Catalysed by phosphoglycerate kinase: Desor_5460.
4. 3-Phospho-D-glycerate <=> 2-Phospho-D-glycerate. 2-Phospho-D-glycerate <=> 3-Phospho-D-glycerate (R01518, EC 5.4.2.12). Catalysed by 2,3-bisphosphoglycerate-independent phosphoglycerate mutase: Desor_5458.
5. 2-Phospho-D-glycerate <=> Phosphoenolpyruvate. 2-Phospho-D-glycerate <=> Phosphoenolpyruvate + H2O (R00658, EC 4.2.1.11). Catalysed by enolase 1/2/3: Desor_5457.
6. Phosphoenolpyruvate => Pyruvate. ATP + Pyruvate <=> ADP + Phosphoenolpyruvate (R00200, EC 2.7.1.40). Catalysed by pyruvate kinase: Desor_2023, Desor_3217.

Threonine biosynthesis, aspartate => homoserine => threonine (module M00018, complete in this genome):
1. L-Aspartate => 4-Phospho-L-aspartate. Reaction R00480 (Desor_3998, Desor_4607), as in step 1 of module M00527.
2. 4-Phospho-L-aspartate => L-Aspartate 4-semialdehyde. Reaction R02291 (Desor_4608), as in step 2 of module M00527.
3. L-Aspartate 4-semialdehyde => L-Homoserine. L-Homoserine + NAD+ <=> L-Aspartate 4-semialdehyde + NADH + H+ (R01773, EC 1.1.1.3). Catalysed by homoserine dehydrogenase: Desor_3548. Alternatively: L-Homoserine + NADP+ <=> L-Aspartate 4-semialdehyde + NADPH + H+ (R01775, EC 1.1.1.3). Catalysed by homoserine dehydrogenase: Desor_3548.
4. L-Homoserine => O-Phospho-L-homoserine. ATP + L-Homoserine <=> ADP + O-Phospho-L-homoserine (R01771, EC 2.7.1.39). Catalysed by homoserine kinase: Desor_3549; homoserine kinase type II: Desor_1647.
5. O-Phospho-L-homoserine => L-Threonine. O-Phospho-L-homoserine + H2O <=> L-Threonine + Orthophosphate (R01466, EC 4.2.3.1). Catalysed by threonine synthase: Desor_1365, Desor_3412.

Ornithine biosynthesis, glutamate => ornithine (module M00028, complete in this genome):
1. L-Glutamate => N-Acetyl-L-glutamate. Acetyl-CoA + L-Glutamate <=> CoA + N-Acetyl-L-glutamate (R00259, EC 2.3.1.1). Catalysed by amino-acid N-acetyltransferase: Desor_3465; glutamate N-acetyltransferase / amino-acid N-acetyltransferase: Desor_0288.
2. N-Acetyl-L-glutamate => N-Acetyl-L-glutamate 5-phosphate. ATP + N-Acetyl-L-glutamate <=> ADP + N-Acetyl-L-glutamate 5-phosphate (R02649, EC 2.7.2.8). Catalysed by acetylglutamate kinase: Desor_0289.
3. N-Acetyl-L-glutamate 5-phosphate => N-Acetyl-L-glutamate 5-semialdehyde. N-Acetyl-L-glutamate 5-semialdehyde + Orthophosphate + NADP+ <=> N-Acetyl-L-glutamate 5-phosphate + NADPH + H+ (R03443, EC 1.2.1.38). Catalysed by N-acetyl-gamma-glutamyl-phosphate reductase: Desor_0287.
4. N-Acetyl-L-glutamate 5-semialdehyde => N-Acetylornithine. N-Acetylornithine + 2-Oxoglutarate <=> N-Acetyl-L-glutamate 5-semialdehyde + L-Glutamate (R02283, EC 2.6.1.11). Catalysed by acetylornithine/N-succinyldiaminopimelate aminotransferase: Desor_0290.
5. N-Acetylornithine => L-Ornithine. N-Acetylornithine + L-Glutamate <=> L-Ornithine + N-Acetyl-L-glutamate (R02282, EC 2.3.1.35). Catalysed by glutamate N-acetyltransferase / amino-acid N-acetyltransferase: Desor_0288.

Pentose phosphate pathway, non-oxidative phase, fructose-6P => ribose-5P (module M00007, complete in this genome):
1. D-Fructose 6-phosphate + D-Glyceraldehyde 3-phosphate <=> D-Erythrose 4-phosphate + D-Xylulose 5-phosphate (R01067, EC 2.2.1.1). Catalysed by transketolase: Desor_5491, Desor_5492.
2. D-Erythrose 4-phosphate + D-Fructose 6-phosphate <=> Sedoheptulose 7-phosphate + D-Glyceraldehyde 3-phosphate. Sedoheptulose 7-phosphate + D-Glyceraldehyde 3-phosphate <=> D-Erythrose 4-phosphate + D-Fructose 6-phosphate (R08575, EC 2.2.1.2). Catalysed by transaldolase: Desor_5542.
3. Sedoheptulose 7-phosphate + D-Glyceraldehyde 3-phosphate <=> D-Ribose 5-phosphate + D-Xylulose 5-phosphate (R01641, EC 2.2.1.1). Catalysed by transketolase: Desor_5491, Desor_5492.
4. D-Xylulose 5-phosphate <=> D-Ribulose 5-phosphate. D-Ribulose 5-phosphate <=> D-Xylulose 5-phosphate (R01529, EC 5.1.3.1). Catalysed by ribulose-phosphate 3-epimerase: Desor_4724.
5. D-Ribulose 5-phosphate <=> D-Ribose 5-phosphate. D-Ribose 5-phosphate <=> D-Ribulose 5-phosphate (R01056, EC 5.3.1.6). Catalysed by ribose 5-phosphate isomerase B: Desor_5533.

Serine biosynthesis, glycerate-3P => serine (module M00020, complete in this genome):
1. 3-Phospho-D-glycerate <=> 3-Phosphonooxypyruvate. 3-Phospho-D-glycerate + NAD+ <=> 3-Phosphonooxypyruvate + NADH + H+ (R01513, EC 1.1.1.95). Catalysed by D-3-phosphoglycerate dehydrogenase / 2-oxoglutarate reductase: Desor_0887.
2. 3-Phosphonooxypyruvate <=> O-Phospho-L-serine. O-Phospho-L-serine + 2-Oxoglutarate <=> 3-Phosphonooxypyruvate + L-Glutamate (R04173, EC 2.6.1.52). Catalysed by phosphoserine aminotransferase: Desor_0886.
3. O-Phospho-L-serine => L-Serine. O-Phospho-L-serine + H2O <=> L-Serine + Orthophosphate (R00582, EC 3.1.3.3). Catalysed by phosphoserine phosphatase: Desor_3349.

Citrate cycle, first carbon oxidation, oxaloacetate => 2-oxoglutarate (module M00010, complete in this genome):
1. Oxaloacetate + Acetyl-CoA => Citrate. Citrate + CoA <=> Acetyl-CoA + H2O + Oxaloacetate (R00351, EC 2.3.3.1). Catalysed by citrate synthase: Desor_4010.
2. Citrate => Isocitrate. Citrate <=> cis-Aconitate + H2O (R01325, EC 4.2.1.3). Catalysed by aconitate hydratase: Desor_3634. Then: Isocitrate <=> cis-Aconitate + H2O (R01900, EC 4.2.1.3). Catalysed by aconitate hydratase: Desor_3634. Alternatively: Citrate <=> Isocitrate (R01324, EC 4.2.1.3). Catalysed by aconitate hydratase: Desor_3634.
3. Isocitrate => 2-Oxoglutarate. Isocitrate + NADP+ <=> Oxalosuccinate + NADPH + H+ (R01899, EC 1.1.1.42). Catalysed by isocitrate dehydrogenase: Desor_1485. Then: Oxalosuccinate <=> 2-Oxoglutarate + CO2 (R00268, EC 1.1.1.42). Catalysed by isocitrate dehydrogenase: Desor_1485. Alternatively: Isocitrate + NADP+ <=> 2-Oxoglutarate + CO2 + NADPH + H+ (R00267, EC 1.1.1.42). Catalysed by isocitrate dehydrogenase: Desor_1485.

Proline biosynthesis, glutamate => proline (module M00015, complete in this genome):
1. L-Glutamate => L-Glutamyl 5-phosphate. ATP + L-Glutamate <=> ADP + L-Glutamyl 5-phosphate (R00239, EC 2.7.2.11). Catalysed by glutamate 5-kinase: Desor_3539.
2. L-Glutamyl 5-phosphate => L-Glutamate 5-semialdehyde. L-Glutamate 5-semialdehyde + Orthophosphate + NADP+ <=> L-Glutamyl 5-phosphate + NADPH + H+ (R03313, EC 1.2.1.41). Catalysed by glutamate-5-semialdehyde dehydrogenase: Desor_3538.
3. L-Glutamate 5-semialdehyde => (S)-1-Pyrroline-5-carboxylate. L-Glutamate 5-semialdehyde <=> (S)-1-Pyrroline-5-carboxylate + H2O (R03314). Non-enzymatic.
4. (S)-1-Pyrroline-5-carboxylate => L-Proline. L-Proline + NADP+ <=> (S)-1-Pyrroline-5-carboxylate + NADPH + H+ (R01251, EC 1.5.1.2). Catalysed by pyrroline-5-carboxylate reductase: Desor_3540.

Arginine biosynthesis, ornithine => arginine (module M00844, complete in this genome):
1. Carbamoyl phosphate + L-Ornithine => L-Citrulline. Carbamoyl phosphate + L-Ornithine <=> Orthophosphate + L-Citrulline (R01398, EC 2.1.3.3). Catalysed by ornithine carbamoyltransferase: Desor_0295, Desor_1373.
2. L-Citrulline + L-Aspartate => N-(L-Arginino)succinate. ATP + L-Citrulline + L-Aspartate <=> AMP + Diphosphate + N-(L-Arginino)succinate (R01954, EC 6.3.4.5). Catalysed by argininosuccinate synthase: Desor_0296.
3. N-(L-Arginino)succinate => L-Arginine + Fumarate. N-(L-Arginino)succinate <=> Fumarate + L-Arginine (R01086, EC 4.3.2.1). Catalysed by argininosuccinate lyase: Desor_0297.

Cysteine biosynthesis, serine => cysteine (module M00021, complete in this genome):
1. L-Serine => O-Acetyl-L-serine. L-Serine + Acetyl-CoA <=> O-Acetyl-L-serine + CoA (R00586, EC 2.3.1.30). Catalysed by serine O-acetyltransferase: Desor_0224.
2. O-Acetyl-L-serine + Hydrogen sulfide => L-Cysteine. O-Acetyl-L-serine + Hydrogen sulfide <=> L-Cysteine + Acetate (R00897, EC 2.5.1.47). Catalysed by cysteine synthase: Desor_0918, Desor_1366, Desor_2520, Desor_4071.

Lysine biosynthesis, succinyl-DAP pathway, aspartate => lysine (module M00016, partly present):
1. L-Aspartate => 4-Phospho-L-aspartate. Reaction R00480 (Desor_3998, Desor_4607), as in step 1 of module M00527.
2. 4-Phospho-L-aspartate => L-Aspartate 4-semialdehyde. Reaction R02291 (Desor_4608), as in step 2 of module M00527.
3. L-Aspartate 4-semialdehyde => (2S,4S)-4-Hydroxy-2,3,4,5-tetrahydrodipicolinate. Reaction R10147 (Desor_2877, Desor_4606), as in step 3 of module M00527.
4. (2S,4S)-4-Hydroxy-2,3,4,5-tetrahydrodipicolinate => 2,3,4,5-Tetrahydrodipicolinate. Reaction R04198 (Desor_4611), as in step 4 of module M00527. Alternatively: Reaction R04199 (Desor_4611), as in step 4 of module M00527.
5. 2,3,4,5-Tetrahydrodipicolinate => N-Succinyl-2-L-amino-6-oxoheptanedioate. Reaction R04365. No gene is listed for this step.
6. N-Succinyl-2-L-amino-6-oxoheptanedioate => N-Succinyl-LL-2,6-diaminoheptanedioate. N-Succinyl-LL-2,6-diaminoheptanedioate + 2-Oxoglutarate <=> N-Succinyl-2-L-amino-6-oxoheptanedioate + L-Glutamate (R04475, EC 2.6.1.17). Catalysed by acetylornithine/N-succinyldiaminopimelate aminotransferase: Desor_0290.
7. N-Succinyl-LL-2,6-diaminoheptanedioate => LL-2,6-Diaminoheptanedioate. N-Succinyl-LL-2,6-diaminoheptanedioate + H2O <=> Succinate + LL-2,6-Diaminoheptanedioate (R02734, EC 3.5.1.18). Catalysed by succinyl-diaminopimelate desuccinylase: Desor_3242.
8. LL-2,6-Diaminoheptanedioate => meso-2,6-Diaminoheptanedioate. Reaction R02735 (Desor_2149, Desor_4758), as in step 6 of module M00527.
9. meso-2,6-Diaminoheptanedioate => L-Lysine. Reaction R00451 (Desor_4510), as in step 7 of module M00527.

Methionine biosynthesis, aspartate => homoserine => methionine (module M00017, partly present):
1. L-Aspartate => 4-Phospho-L-aspartate. Reaction R00480 (Desor_3998, Desor_4607), as in step 1 of module M00527.
2. 4-Phospho-L-aspartate => L-Aspartate 4-semialdehyde. Reaction R02291 (Desor_4608), as in step 2 of module M00527.
3. L-Aspartate 4-semialdehyde => L-Homoserine. Reaction R01773 (Desor_3548), as in step 3 of module M00018. Alternatively: Reaction R01775 (Desor_3548), as in step 3 of module M00018.
4. L-Homoserine => O-Succinyl-L-homoserine. Succinyl-CoA + L-Homoserine <=> CoA + O-Succinyl-L-homoserine (R01777, EC 2.3.1.46). Catalysed by homoserine O-succinyltransferase/O-acetyltransferase: Desor_0429.
5. O-Succinyl-L-homoserine => L-Cystathionine. Reaction R03260. No gene is listed for this step.
6. From the product of step 3: L-Homoserine => O-Phospho-L-homoserine. Reaction R01771 (Desor_3549, Desor_1647), as in step 4 of module M00018.
7. O-Phospho-L-homoserine => L-Cystathionine. Reaction R13363. No gene is listed for this step.
8. L-Cystathionine => L-Homocysteine. L-Cystathionine + H2O <=> L-Homocysteine + Ammonia + Pyruvate (R01286, EC 4.4.1.13). Catalysed by cysteine-S-conjugate beta-lyase: Desor_2188.
9. L-Homocysteine => L-Methionine. 5-Methyltetrahydrofolate + L-Homocysteine <=> Tetrahydrofolate + L-Methionine (R00946, EC 2.1.1.13). Catalysed by 5-methyltetrahydrofolate--homocysteine methyltransferase: Desor_1146, Desor_1627, Desor_2729, Desor_2731, Desor_3513, Desor_4398, Desor_5052.

Shikimate pathway, phosphoenolpyruvate + erythrose-4P => chorismate (module M00022, partly present):
1. Phosphoenolpyruvate + D-Erythrose 4-phosphate => 2-Dehydro-3-deoxy-D-arabino-heptonate 7-phosphate. Phosphoenolpyruvate + D-Erythrose 4-phosphate + H2O <=> 2-Dehydro-3-deoxy-D-arabino-heptonate 7-phosphate + Orthophosphate (R01826, EC 2.5.1.54). Catalysed by 3-deoxy-7-phosphoheptulonate synthase: Desor_2623; 3-deoxy-7-phosphoheptulonate synthase: Desor_0889, Desor_1116, Desor_1126, Desor_4049.
2. 2-Dehydro-3-deoxy-D-arabino-heptonate 7-phosphate => 3-Dehydroquinate. 2-Dehydro-3-deoxy-D-arabino-heptonate 7-phosphate <=> 3-Dehydroquinate + Orthophosphate (R03083, EC 4.2.3.4). Catalysed by 3-dehydroquinate synthase: Desor_1005.
3. 3-Dehydroquinate => 3-Dehydroshikimate. 3-Dehydroquinate <=> 3-Dehydroshikimate + H2O (R03084, EC 4.2.1.10). Catalysed by 3-dehydroquinate dehydratase II: Desor_1018.
4. 3-Dehydroshikimate => Shikimate. Reaction R02413. No gene is listed for this step.
5. Shikimate => Shikimate 3-phosphate. ATP + Shikimate <=> ADP + Shikimate 3-phosphate (R02412, EC 2.7.1.71). Catalysed by shikimate kinase: Desor_1004.
6. Shikimate 3-phosphate => 5-O-(1-Carboxyvinyl)-3-phosphoshikimate. Phosphoenolpyruvate + Shikimate 3-phosphate <=> Orthophosphate + 5-O-(1-Carboxyvinyl)-3-phosphoshikimate (R03460, EC 2.5.1.19). Catalysed by 3-phosphoshikimate 1-carboxyvinyltransferase: Desor_1128.
7. 5-O-(1-Carboxyvinyl)-3-phosphoshikimate => Chorismate. 5-O-(1-Carboxyvinyl)-3-phosphoshikimate <=> Chorismate + Orthophosphate (R01714, EC 4.2.3.5). Catalysed by chorismate synthase: Desor_1003.

Phenylalanine biosynthesis, chorismate => phenylpyruvate => phenylalanine (module M00024, partly present):
1. Chorismate <=> Prephenate (R01715, EC 5.4.99.5). Catalysed by chorismate mutase: Desor_1115; chorismate mutase: Desor_1222.
2. Prephenate => Phenylpyruvate. Prephenate <=> Phenylpyruvate + H2O + CO2 (R01373, EC 4.2.1.51). Catalysed by prephenate dehydratase: Desor_3411.
3. Phenylpyruvate => L-Phenylalanine. L-Phenylalanine + 2-Oxoglutarate <=> Phenylpyruvate + L-Glutamate (R00694, EC 2.6.1.1, 2.6.1.9). Catalysed by histidinol-phosphate aminotransferase: Desor_0736, Desor_4961; aspartate aminotransferase: Desor_3530.

Tyrosine biosynthesis, chorismate => HPP => tyrosine (module M00025, partly present):
1. Chorismate => Prephenate. Reaction R01715 (Desor_1115, Desor_1222), as in step 1 of module M00024.
2. Prephenate => 3-(4-Hydroxyphenyl)pyruvate. Prephenate + NAD+ <=> 3-(4-Hydroxyphenyl)pyruvate + CO2 + NADH + H+ (R01728, EC 1.3.1.12). Catalysed by prephenate dehydrogenase: Desor_1127.
3. 3-(4-Hydroxyphenyl)pyruvate => L-Tyrosine. L-Tyrosine + 2-Oxoglutarate <=> 3-(4-Hydroxyphenyl)pyruvate + L-Glutamate (R00734, EC 2.6.1.1, 2.6.1.9). Catalysed by histidinol-phosphate aminotransferase: Desor_0736, Desor_4961; aspartate aminotransferase: Desor_3530.

Isoleucine biosynthesis, pyruvate => 2-oxobutanoate (module M00535, partly present):
1. Pyruvate => (R)-2-Methylmalate. Reaction R07399. No gene is listed for this step.
2. (R)-2-Methylmalate => 2-Methylmaleate. (R)-2-Methylmalate <=> 2-Methylmaleate + H2O (R03896, EC 4.2.1.35). Catalysed by 3-isopropylmalate/(R)-2-methylmalate dehydratase large subunit: Desor_0453, Desor_3705, Desor_4587, Desor_4762; 3-isopropylmalate/(R)-2-methylmalate dehydratase small subunit: Desor_0454, Desor_3704, Desor_4761.
3. 2-Methylmaleate => D-erythro-3-Methylmalate. 2-Methylmaleate + H2O <=> D-erythro-3-Methylmalate (R03898, EC 4.2.1.35). Catalysed by 3-isopropylmalate/(R)-2-methylmalate dehydratase large subunit: Desor_0453, Desor_3705, Desor_4587, Desor_4762; 3-isopropylmalate/(R)-2-methylmalate dehydratase small subunit: Desor_0454, Desor_3704, Desor_4761.
4. D-erythro-3-Methylmalate => 2-Oxobutanoate. 2-Oxobutanoate + CO2 + NADH + H+ <=> D-erythro-3-Methylmalate + NAD+ (R00994, EC 1.1.1.85). Catalysed by 3-isopropylmalate dehydrogenase: Desor_3541.

Formaldehyde assimilation, ribulose monophosphate pathway (module M00345, partly present):
1. D-Ribulose 5-phosphate + Formaldehyde <=> D-arabino-Hex-3-ulose 6-phosphate. Reaction R05338. No gene is listed for this step.
2. D-arabino-Hex-3-ulose 6-phosphate <=> D-Fructose 6-phosphate. Reaction R05339. No gene is listed for this step.
3. D-Fructose 6-phosphate <=> D-Fructose 1,6-bisphosphate. ATP + D-Fructose 6-phosphate <=> ADP + D-Fructose 1,6-bisphosphate (R00756, EC 2.7.1.11). Catalysed by 6-phosphofructokinase 1: Desor_3357; ATP-dependent phosphofructokinase / diphosphate-dependent phosphofructokinase: Desor_0732.
4. D-Fructose 1,6-bisphosphate <=> D-Glyceraldehyde 3-phosphate. D-Fructose 1,6-bisphosphate <=> Glycerone phosphate + D-Glyceraldehyde 3-phosphate (R01068, EC 4.1.2.13). Catalysed by fructose-bisphosphate aldolase, class II: Desor_5543.

Further reactions:
L-Threonine => 2-Oxobutanoate. L-Threonine <=> 2-Oxobutanoate + Ammonia (R00996, EC 4.3.1.19). Catalysed by threonine dehydratase: Desor_0602.
L-Methionine => S-Adenosyl-L-methionine. Orthophosphate + Diphosphate + S-Adenosyl-L-methionine <=> ATP + L-Methionine + H2O (R00177, EC 2.5.1.6). Catalysed by S-adenosylmethionine synthetase: Desor_4745.
L-Arginine => L-Ornithine + Urea. L-Arginine + H2O <=> L-Ornithine + Urea (R00551, EC 3.5.3.1). Catalysed by arginase: Desor_0283.
L-Arogenate => L-Phenylalanine. L-Arogenate <=> L-Phenylalanine + H2O + CO2 (R00691, EC 4.2.1.51). Catalysed by prephenate dehydratase: Desor_3411.
D-Ribose 5-phosphate => 5-Phospho-alpha-D-ribose 1-diphosphate. ATP + D-Ribose 5-phosphate <=> AMP + 5-Phospho-alpha-D-ribose 1-diphosphate (R01049, EC 2.7.6.1). Catalysed by ribose-phosphate pyrophosphokinase: Desor_0058.
Pyruvate => Oxaloacetate. ATP + Pyruvate + HCO3- <=> ADP + Orthophosphate + Oxaloacetate (R00344, EC 6.4.1.1). Catalysed by pyruvate carboxylase: Desor_1423.
3-Methyl-2-oxobutanoic acid => alpha-Isopropylmalate. alpha-Isopropylmalate + CoA <=> Acetyl-CoA + 3-Methyl-2-oxobutanoic acid + H2O (R01213, EC 2.3.3.13). Catalysed by 2-isopropylmalate synthase: Desor_3542, Desor_4570, Desor_5223.
alpha-Isopropylmalate => (2R,3S)-3-Isopropylmalate. (2R,3S)-3-Isopropylmalate <=> alpha-Isopropylmalate (R10170, EC 4.2.1.33). Catalysed by 3-isopropylmalate/(R)-2-methylmalate dehydratase large subunit: Desor_0453, Desor_3705, Desor_4587, Desor_4762; 3-isopropylmalate/(R)-2-methylmalate dehydratase small subunit: Desor_0454, Desor_3704, Desor_4761.
(2R,3S)-3-Isopropylmalate => 4-Methyl-2-oxopentanoate. (2R,3S)-3-Isopropylmalate + NAD+ <=> 4-Methyl-2-oxopentanoate + CO2 + NADH + H+ (R10052, EC 1.1.1.85). Catalysed by 3-isopropylmalate dehydrogenase: Desor_3541.
L-Aspartate <=> Oxaloacetate. L-Aspartate + 2-Oxoglutarate <=> Oxaloacetate + L-Glutamate (R00355, EC 2.6.1.1). Catalysed by aspartate aminotransferase: Desor_3530.
L-Aspartate => L-Alanine. L-Aspartate <=> L-Alanine + CO2 (R00397, EC 4.1.1.12). Catalysed by aspartate 4-decarboxylase: Desor_4048.
L-Aspartate => L-Asparagine. ATP + L-Aspartate + L-Glutamine + H2O <=> AMP + Diphosphate + L-Asparagine + L-Glutamate (R00578, EC 6.3.5.4). Catalysed by asparagine synthase (glutamine-hydrolysing): Desor_1449, Desor_5103.
L-Glutamate => L-Glutamine. ATP + L-Glutamate + Ammonia <=> ADP + Orthophosphate + L-Glutamine (R00253, EC 6.3.1.2). Catalysed by glutamine synthetase: Desor_0883, Desor_1681.
L-Glutamine => L-Glutamate. 2 L-Glutamate + NADP+ <=> L-Glutamine + 2-Oxoglutarate + NADPH + H+ (R00114, EC 1.4.1.13). Catalysed by glutamate synthase (NADPH) large chain: Desor_1655; glutamate synthase (NADPH) small chain: Desor_1039, Desor_1274, Desor_1656.
L-Threonine <=> Glycine. L-Threonine <=> Glycine + Acetaldehyde (R00751, EC 4.1.2.48). Catalysed by threonine aldolase: Desor_2028, Desor_3696.
Glycine <=> L-Serine. 5,10-Methylenetetrahydrofolate + Glycine + H2O <=> Tetrahydrofolate + L-Serine (R00945, EC 2.1.2.1). Catalysed by glycine hydroxymethyltransferase: Desor_5531.
L-Serine => Pyruvate. L-Serine <=> Pyruvate + Ammonia (R00220, EC 4.3.1.17, 4.3.1.19). Catalysed by L-serine dehydratase: Desor_0452, Desor_4717, Desor_4718; threonine dehydratase: Desor_0602.
2-Oxoglutarate <=> L-Glutamate. L-Alanine + 2-Oxoglutarate <=> Pyruvate + L-Glutamate (R00258, EC 2.6.1.2). Catalysed by alanine-synthesizing transaminase: Desor_4266.
(S)-1-Pyrroline-5-carboxylate => L-Proline. L-Proline + NAD+ <=> (S)-1-Pyrroline-5-carboxylate + NADH + H+ (R01248, EC 1.5.1.2). Catalysed by pyrroline-5-carboxylate reductase: Desor_3540.
O-Phospho-L-serine => L-Cysteine. O-Phospho-L-serine + Hydrogen sulfide <=> L-Cysteine + Orthophosphate (R07274, EC 2.5.1.47). Catalysed by cysteine synthase: Desor_0918, Desor_1366, Desor_2520, Desor_4071.
L-Histidinol => L-Histidine. L-Histidinol + 2 NAD+ + H2O <=> L-Histidine + 2 NADH + 2 H+ (R01158, EC 1.1.1.23). Catalysed by histidinol dehydrogenase: Desor_0735.
L-Leucine <=> 4-Methyl-2-oxopentanoate. L-Leucine + 2-Oxoglutarate <=> 4-Methyl-2-oxopentanoate + L-Glutamate (R01090, EC 2.6.1.42). Catalysed by branched-chain amino acid aminotransferase: Desor_1461, Desor_3546.

Modules complete in this genome:
Lysine biosynthesis, DAP aminotransferase pathway, aspartate => lysine (M00527)
Valine/isoleucine biosynthesis, pyruvate => valine / 2-oxobutanoate => isoleucine (M00019)
Serine biosynthesis, glycerate-3P => serine (M00020)
Cysteine biosynthesis, serine => cysteine (M00021)
Tryptophan biosynthesis, chorismate => tryptophan (M00023)
Histidine biosynthesis, PRPP => histidine (M00026)
Ornithine biosynthesis, glutamate => ornithine (M00028)
Citrate cycle, first carbon oxidation, oxaloacetate => 2-oxoglutarate (M00010)
Glycolysis, core module involving three-carbon compounds (M00002)
PRPP biosynthesis, ribose-5P => PRPP (M00005)
Pentose phosphate pathway, non-oxidative phase, fructose-6P => ribose-5P (M00007)
Proline biosynthesis, glutamate => proline (M00015)
Threonine biosynthesis, aspartate => homoserine => threonine (M00018)
Isoleucine biosynthesis, threonine => 2-oxobutanoate => isoleucine (M00570)
Leucine biosynthesis, 2-oxoisovalerate => 2-oxoisocaproate (M00432)
Arginine biosynthesis, ornithine => arginine (M00844)
